AGORA 1.03 Pseudomonas monteilii QM: genome-scale metabolic model of Pseudomonas monteilii QM
AGORA reconstructs the metabolism of human gut microbes semi-automatically (Magnusdottir et al. 2017, PMID 27893703).

The model has 1713 reactions, 1401 metabolites and 1349 genes. Metabolites by compartment: cytosol 1232, extracellular space 169.

Subsystems (reactions, genes):
- Transport, extracellular: 209, 216
- Glycerophospholipid metabolism: 182, 29
- Exchange/demand reaction: 178, 113
- Fatty acid synthesis: 146, 31
- Nucleotide interconversion: 69, 43
- Valine, leucine, and isoleucine metabolism: 50, 42
- Arginine and proline metabolism: 43, 69
- Vitamin B12 metabolism: 37, 40
- Cell wall biosynthesis: 36, 27
- Glycolysis/gluconeogenesis: 30, 46
- Lipopolysaccharide biosynthesis: 30, 20
- Folate metabolism: 29, 37
- Citric acid cycle: 27, 34
- Pentose phosphate pathway: 27, 31
- Lysine metabolism: 25, 20
- Methionine and cysteine metabolism: 25, 36
- Ubiquinone and other terpenoid-quinone biosynthesis: 23, 18
- Glycine, serine, alanine, and threonine metabolism: 23, 58
- Phenylalanine metabolism: 21, 46
- NAD metabolism: 20, 21
- Histidine metabolism: 20, 34
- Pyruvate metabolism: 19, 27
- Peptide metabolism: 18, 4
- Reactions with no subsystem: 18, 36
- Pyrimidine catabolism: 18, 16
- Glyoxylate and dicarboxylate metabolism: 18, 38
- Propanoate metabolism: 17, 26
- Biotin metabolism: 17, 17
- Vitamin B2 metabolism: 16, 24
- Vitamin B6 metabolism: 14, 20
- Terpenoid backbone biosynthesis: 14, 9
- Purine catabolism: 13, 15
- Tryptophan metabolism: 13, 15
- CoA synthesis: 12, 13
- Butanoate metabolism: 12, 16
- Glutamate metabolism: 12, 19
- Purine synthesis: 12, 12
- Pyrimidine synthesis: 12, 19
- Benzoate degradation: 11, 15
- Tyrosine metabolism: 11, 29
- Pentose and glucuronate interconversions: 10, 14
- Fatty acid oxidation: 10, 9
- Thiamine metabolism: 10, 7
- Alanine and aspartate metabolism: 10, 29
- Starch and sucrose metabolism: 10, 7
- Glutathione metabolism: 9, 13
- Fructose and mannose metabolism: 9, 9
- Aminosugar metabolism: 9, 14
- Heme synthesis: 9, 10
- Sulfur metabolism: 8, 13
- Nitrogen metabolism: 7, 6
- beta-Alanine metabolism: 6, 18
- Urea cycle: 6, 12
- Oxidative phosphorylation: 5, 15
- Cholesterol metabolism: 5, 4
- Unassigned: 5, 7
- Nucleotide salvage pathway: 4, 4
- Ascorbate and aldarate metabolism: 4, 5
- Tetrahydrobiopterin metabolism: 4, 5
- Others: 4, 12
- Aminobenzoate degradation: 3, 4
- Galactose metabolism: 3, 8
- Methane metabolism: 3, 2
- Miscellaneous: 3, 5
- Naphthalene degradation: 3, 1
- Inositol phosphate metabolism: 3, 2
- ROS detoxification: 3, 9
- Polycyclic aromatic hydrocarbon degradation: 2, 1
- Vitamin A metabolism: 2, 5
- Nucleotide sugar metabolism: 2, 3
- tRNA Charging: 2, 2
- Bile acid synthesis: 2, 5
- Selenoamino acid metabolism: 2, 4
- Phosphonate and phosphinate metabolism: 1, 1
- Squalene and cholesterol synthesis: 1, 1
- Biosynthesis of siderophore group nonribosomal peptides: 1, 3
- Taurine and hypotaurine metabolism: 1, 1
- Aminophosphonate metabolism: 1, 1
- CoA catabolism: 1, 1
- Lipoate metabolism: 1, 1
- Carbon fixation in photosynthetic organisms: 1, 1
- Steroid metabolism: 1, 1

Biomass reaction biomass445: 0.0030965 10-Formyltetrahydrofolate + 0.0030965 2-Demethylmenaquinone 8 + 0.0030965 5-Methyltetrahydrofolate + 0.0030965 acyl carrier protein + 0.025011 Peptidoglycan polymer (n subunits) + 0.0030965 Adenosylcobalamin + 0.42793 L-alanine + 0.0030965 S-Adenosyl-L-methionine + 0.2467 L-argininium(1+) + 0.20083 L-asparagine + 0.20083 L-aspartate(1-) + 40.1102 ATP + 0.0030965 calcium(2+) + 0.0030965 Chloride + 0.010648 cardiolipin (tetraoctadecanoyl, n-C18:0) + 0.010648 cardiolipin (14-methyl-hexadecanoyl, anteiso-C17) + 0.010648 cardiolipin (15-methyl-hexadecanoyl, iso-C17) + 0.0030965 Coenzyme A + 0.0030965 Co2+ + 0.025011 core oligosaccharide lipid A + 0.084104 CTP + 0.0030965 Cu2+ + 0.076146 L-cysteine + 0.012235 dATP + 0.019803 dCTP + 0.019803 dGTP + DNA replication + 0.012235 dTTP + 0.0030965 Flavin adenine dinucleotide oxidized + 0.0030965 Fe2+ + 0.0030965 Fe3+ + 0.21909 L-glutamine + 0.21909 L-glutamate(1-) + 0.50987 Glycine + 0.0030965 Reduced glutathione + 0.13541 GTP + 35.5403 Water + 0.079264 L-histidine + 0.2418 L-isoleucine + 0.0030965 potassium + 0.37539 L-leucine + 0.28544 L-lysinium(1+) + 0.1278 L-methionine + 0.0030965 magnesium + 0.0030965 Mn2+ + 0.0030965 Menaquinone 8 + 0.0030965 Nicotinamide adenine dinucleotide + 0.0030965 Nicotinamide adenine dinucleotide phosphate + 0.010648 phosphatidylethanolamine (dioctadecanoyl, n-C18:0) + 0.010648 Phosphatidylethanolamine (14-methyl-hexadecanoyl, anteiso-C17) + 0.010648 Phosphatidylethanolamine (15-methyl-hexadecanoyl, iso-C17) + 0.010648 Phosphatidylglycerol (dioctadecanoyl, n-C18:0) + 0.010648 Phosphatidylglycerol (14-methyl-hexadecanoyl, anteiso-C17) + 0.010648 Phosphatidylglycerol (15-methyl-hexadecanoyl, iso-C17) + 0.15452 L-phenylalanine + 0.0030965 Protoheme + 0.18435 L-proline + Protein biosynthesis + 0.0030965 Putrescine + 0.0030965 Pyridoxal 5-phosphate + 0.0030965 Ubiquinone-8 + 0.0030965 Riboflavin + RNA transcription + 0.17946 L-serine + 0.0030965 Siroheme + 0.0030965 sulfate + 0.0030965 Spermidine + 0.0030965 5,6,7,8-Tetrahydrofolate + 0.0030965 Thiamine diphosphate + 0.21107 L-threonine + 0.047202 L-tryptophan + 0.12068 L-tyrosine + 0.025011 Undecaprenyl diphosphate + 0.090832 UTP + 0.35223 L-valine + 0.0030965 Zinc => 0.025011 Peptidoglycan polymer (n-1 subunits) + 40 ADP + 0.0030965 apoprotein + Produced biomass + 0.0030965 Cobinamide + 0.0030965 5,6-Dimethylbenzimidazole + 40 proton + 39.9969 hydrogenphosphate + 0.48459 Diphosphate